Arginine and proline metabolism in Saccharomyces cerevisiae S288C
Subsystem of Model Exported from COBRA Toolbox (hongzhonglu/yeast_GEM_multi_omics_analysis), a genome-scale metabolic model of Saccharomyces cerevisiae S288C. It holds 28 reactions and 15 genes.

1. adenosylmethionine decarboxylase (r_0145)
   H+ + S-adenosyl-L-methionine → CO2 + S-adenosylmethioninamine  (cytoplasm)
   Genes: SPE2

2. spermidine synthase (r_1001)
   putrescine + S-adenosylmethioninamine → 5'-S-methyl-5'-thioadenosine + H+ + spermidine  (cytoplasm)
   Genes: SPE3

3. deoxyhypusine synthase, cytosolic/mitochondrial (r_0331)
   H2O + spermidine + ubiquinone-6 → 4-aminobutanal + trimethylenediamine + ubiquinol-6  (cytoplasm)
   Genes: DYS1

4. 4-Aminobutyraldehyde:NAD+ oxidoreductase (r_4292)
   4-aminobutanal + H2O + NADP(+) ⇌ gamma-aminobutyrate + 2 H+ + NADPH  (cytoplasm)
   Genes: HFD1
   Note: added after new annotation (PR #142)

5. 4-aminobutanal:NAD+ 1-oxidoreductase; 4-aminobutyraldehyde:NAD+ oxidoreductase (r_4293)
   4-aminobutanal + H2O + NAD → gamma-aminobutyrate + 2 H+ + NADH  (cytoplasm)
   Genes: HFD1
   Note: added after new annotation (PR #142)

6. spermine synthase (r_1002)
   S-adenosylmethioninamine + spermidine → 5'-S-methyl-5'-thioadenosine + H+ + spermine  (cytoplasm)
   Genes: SPE4

7. poylamine oxidase (r_0937)
   H2O + oxygen + spermine → 3-aminopropanal + hydrogen peroxide + spermidine  (cytoplasm)
   Genes: FMS1

8. spermidine acetyltransferase (r_2050)
   acetyl-CoA + spermidine → CoA + H+ + N(1)-acetylspermidine  (cytoplasm)

9. polyamine oxidase (r_0929)
   H2O + N(1)-acetylspermidine + oxygen → 3-aminopropanal + hydrogen peroxide + N-acetylputrescine  (cytoplasm)
   Genes: FMS1

10. diamine transaminase (r_1739)
   acetyl-CoA + spermine → CoA + H+ + N(1)-acetylspermine  (cytoplasm)
   Genes: PAA1

11. poylamine oxidase (r_0936)
   H2O + N(1)-acetylspermine + oxygen → 3-aminopropanal + hydrogen peroxide + N(1)-acetylspermidine  (cytoplasm)
   Genes: FMS1

12. Aminobutyraldehyde dehydrogenase (r_0201)
   4-aminobutanal + H2O + NAD → gamma-aminobutyrate + 2 H+ + NADH  (cytoplasm)
   Genes: ALD4

13. L-1-pyrroline-3-hydroxy-5-carboxylate dehydrogenase (r_0672)
   1-pyrroline-3-hydroxy-5-carboxylic acid + 2 H2O + NAD ⇌ erythro-4-hydroxy-L-glutamic acid + H+ + NADH  (cytoplasm)
   Genes: PUT2

14. L-4-hydroxyglutamate semialdehyde dehydrogenase (r_0673)
   H2O + L-4-hydroxyglutamic semialdehyde + NAD ⇌ erythro-4-hydroxy-L-glutamic acid + 2 H+ + NADH  (cytoplasm)
   Genes: PUT2

15. L-erythro-4-hydroxyglutamate:2-oxoglutarate aminotransferase (r_0682)
   2-oxoglutarate + erythro-4-hydroxy-L-glutamic acid → 4-hydroxy-2-oxoglutarate + L-glutamate  (cytoplasm)
   Genes: AAT1

16. L-erythro-4-hydroxyglutamate:2-oxoglutarate aminotransferase (r_0681)
   2-oxoglutarate + erythro-4-hydroxy-L-glutamic acid → 4-hydroxy-2-oxoglutarate + L-glutamate  (cytoplasm)
   Genes: AAT2

17. glutamate 5-kinase (r_0468)
   ATP + L-glutamate → ADP + L-gamma-glutamyl phosphate  (cytoplasm)
   Genes: PRO1

18. glutamate-5-semialdehyde dehydrogenase (r_0473)
   H+ + L-gamma-glutamyl phosphate + NADPH → L-glutamic 5-semialdehyde + NADP(+) + phosphate  (cytoplasm)
   Genes: PRO2

19. L-glutamate 5-semialdehyde dehydratase (r_1887)
   L-glutamic 5-semialdehyde ⇌ 1-pyrroline-5-carboxylate + H+ + H2O  (cytoplasm)

20. pyrroline-5-carboxylate reductase (r_0957)
   1-pyrroline-5-carboxylate + 2 H+ + NADPH → L-proline + NADP(+)  (cytoplasm)
   Genes: PRO3

21. L-erythro-4-hydroxyglutamate:2-oxoglutarate aminotransferase (r_0683)
   2-oxoglutarate + erythro-4-hydroxy-L-glutamic acid → 4-hydroxy-2-oxoglutarate + L-glutamate  (cytoplasm)
   Genes: AAT2

22. ornithine decarboxylase (r_0817)
   H+ + ornithine → CO2 + putrescine  (cytoplasm)
   Genes: SPE1

23. L-1-pyrroline-3-hydroxy-5-carboxylate spontaneous conversion to L-4-hydroxyglutamate semialdehyde (r_1871)
   1-pyrroline-3-hydroxy-5-carboxylic acid + H+ + H2O → L-4-hydroxyglutamic semialdehyde  (cytoplasm)

24. N4-Acetylaminobutanal:NAD+ oxidoreductase (r_4302)
   H2O + NAD + N4-Acetylaminobutanal ⇌ 2 H+ + NADH + 4-Acetamidobutanoate  (cytoplasm)
   Genes: HFD1
   Note: added after new annotation (PR #142)

25. R07420 (r_4363)
   N-phosphocreatine → phosphate + creatinine  (cytoplasm)

26. ATP:L-arginine Nomega-phosphotransferase (r_4366)
   ADP + H+ + N(omega)-phospho-L-arginine ⇌ ATP + L-arginine  (cytoplasm)

27. L-hydroxyproline reductase (NADP) (r_0687)
   1-pyrroline-3-hydroxy-5-carboxylic acid + 2 H+ + NADPH → NADP(+) + trans-4-hydroxy-L-proline  (cytoplasm)
   Genes: PRO3

28. trans-4-hydroxy-L-proline dehydrogenase (r_4760)
   NAD + trans-4-hydroxy-L-proline ⇌ 1-pyrroline-3-hydroxy-5-carboxylic acid + 2 H+ + NADH  (cytoplasm)
   Genes: PRO3
   Note: New rxns from databases curation (PR #304)